chlorophyll a biosynthesis II in Citrus x clementina
Subsystem of Citrus_clementina_SEED_model (dengxiao01/model_contorl), a genome-scale metabolic model of Citrus x clementina. It holds 3 reactions and 1 gene.
The model file names no subsystems; reactions are grouped by the subsystem or pathway that their identifiers have in BiGG, VMH, KEGG or MetaCyc, so a group may be only a fragment of its pathway.

1. RXN-7664, EC 1.3.1.-
   NADPH + H+ + GG-chl a → NADP + dihydroGG-chl a  (stroma_0)
   Genes: Ciclev10020061m

2. RXN-7665, EC 1.3.1.-
   NADPH + H+ + dihydroGG-chl a → NADP + tetrahydroGG-chl a  (stroma_0)
   Genes: Ciclev10020061m

3. RXN-7666, EC 1.3.1.-
   NADPH + H+ + tetrahydroGG-chl a ⇌ NADP + Chlorophyll a  (stroma_0)
   Genes: Ciclev10020061m